Metabolic pathways - Desulfuromonas versatilis (part 4 of 7)
KEGG pathway dve01100
Organism: Desulfuromonas versatilis (Prokaryotes > Bacteria > Thermodesulfobacteriota > Desulfuromonas)
The steps and any description are KEGG's general ones. This genome's genes are matched to them by orthology.

## Riboflavin biosynthesis, plants and bacteria, GTP => riboflavin/FMN/FAD (module M00125, partly present)
(6) 5-Amino-6-(1-D-ribitylamino)uracil + L-3,4-Dihydroxybutan-2-one 4-phosphate <=> 6,7-Dimethyl-8-(D-ribityl)lumazine. 5-Amino-6-(1-D-ribitylamino)uracil + L-3,4-Dihydroxybutan-2-one 4-phosphate <=> 6,7-Dimethyl-8-(D-ribityl)lumazine + 2 H2O + Orthophosphate (R04457, EC 2.5.1.78). Catalysed by 6,7-dimethyl-8-ribityllumazine synthase: ribH (DESUT3_18360).
(7) 6,7-Dimethyl-8-(D-ribityl)lumazine <=> Riboflavin. 2 6,7-Dimethyl-8-(D-ribityl)lumazine <=> Riboflavin + 5-Amino-6-(1-D-ribitylamino)uracil (R00066, EC 2.5.1.9). Catalysed by riboflavin synthase: ribE (DESUT3_18340).
(8) Riboflavin <=> FMN. ATP + Riboflavin <=> ADP + FMN (R00549, EC 2.7.1.26). Catalysed by riboflavin kinase / FMN adenylyltransferase: ribF (DESUT3_17260).
(9) FMN <=> FAD. ATP + FMN <=> Diphosphate + FAD (R00161, EC 2.7.7.2). Catalysed by riboflavin kinase / FMN adenylyltransferase: ribF.

## Deoxyribonucleotide biosynthesis, ADP/GDP/CDP/UDP => dATP/dGTP/dCTP/dUTP (module M00053, partly present)
(1) ADP <=> dADP. dADP + Thioredoxin disulfide + H2O <=> Thioredoxin + ADP (R02017, EC 1.17.4.1). Catalysed by ribonucleoside-diphosphate reductase alpha chain: nrdJ_1 (DESUT3_24180), nrdJ_2 (DESUT3_29750).
(2) dADP <=> dATP. ATP + dADP <=> ADP + dATP (R01137, EC 2.7.4.6). Catalysed by nucleoside-diphosphate kinase: ndk.
(3) New starting compound: GDP <=> dGDP. dGDP + Thioredoxin disulfide + H2O <=> GDP + Thioredoxin (R02019, EC 1.17.4.1). Catalysed by ribonucleoside-diphosphate reductase alpha chain: nrdJ_1, nrdJ_2.
(4) dGDP <=> dGTP. ATP + dGDP <=> ADP + dGTP (R01857, EC 2.7.4.6). Catalysed by nucleoside-diphosphate kinase: ndk.
(5) New starting compound: CDP <=> dCDP. dCDP + Thioredoxin disulfide + H2O <=> Thioredoxin + CDP (R02024, EC 1.17.4.1). Catalysed by ribonucleoside-diphosphate reductase alpha chain: nrdJ_1, nrdJ_2.
(6) dCDP <=> dCTP. ATP + dCDP <=> ADP + dCTP (R02326, EC 2.7.4.6). Catalysed by nucleoside-diphosphate kinase: ndk.
(7) New starting compound: UDP <=> dUDP. dUDP + Thioredoxin disulfide + H2O <=> Thioredoxin + UDP (R02018, EC 1.17.4.1). Catalysed by ribonucleoside-diphosphate reductase alpha chain: nrdJ_1, nrdJ_2.
(8) dUDP <=> dUTP. ATP + dUDP <=> ADP + dUTP (R02331, EC 2.7.4.6). Catalysed by nucleoside-diphosphate kinase: ndk.

## Leucine degradation, leucine => acetoacetate + acetyl-CoA (module M00036, partly present)
(1) L-Leucine <=> 4-Methyl-2-oxopentanoate. L-Leucine + 2-Oxoglutarate <=> 4-Methyl-2-oxopentanoate + L-Glutamate (R01090, EC 2.6.1.42). Catalysed by branched-chain amino acid aminotransferase: ilvE_1, DESUT3_13720, ilvE_2.
(2) 4-Methyl-2-oxopentanoate + Enzyme N6-(lipoyl)lysine => [Dihydrolipoyllysine-residue (2-methylpropanoyl)transferase] S-(3-methylbutanoyl)dihydrolipoyllysine. 4-Methyl-2-oxopentanoate + Thiamin diphosphate <=> 3-Methyl-1-hydroxybutyl-ThPP + CO2 (R07601, EC 1.2.4.4). Catalysed by 2-oxoisovalerate dehydrogenase E1 component subunit beta: bkdB (DESUT3_31430). Then: 3-Methyl-1-hydroxybutyl-ThPP + Enzyme N6-(lipoyl)lysine <=> [Dihydrolipoyllysine-residue (2-methylpropanoyl)transferase] S-(3-methylbutanoyl)dihydrolipoyllysine + Thiamin diphosphate (R07602, EC 1.2.4.4). Catalysed by 2-oxoisovalerate dehydrogenase E1 component subunit beta: bkdB.
(3) [Dihydrolipoyllysine-residue (2-methylpropanoyl)transferase] S-(3-methylbutanoyl)dihydrolipoyllysine <=> 3-Methylbutanoyl-CoA + Enzyme N6-(dihydrolipoyl)lysine. Reaction R04097. No gene is listed for this step.
(4) Enzyme N6-(dihydrolipoyl)lysine <=> Enzyme N6-(lipoyl)lysine. Reaction R07618 (lpdA, DESUT3_11700), as in step 6 of module M00009.
(5) From the product of step 3: 3-Methylbutanoyl-CoA <=> 3-Methylcrotonyl-CoA. 3-Methylbutanoyl-CoA + FAD <=> 3-Methylcrotonyl-CoA + FADH2 (R04095, EC 1.3.8.4). Catalysed by isovaleryl-CoA dehydrogenase: DESUT3_19900.
(6) 3-Methylcrotonyl-CoA <=> 3-Methylglutaconyl-CoA. ATP + 3-Methylcrotonyl-CoA + HCO3- <=> ADP + Orthophosphate + 3-Methylglutaconyl-CoA (R04138, EC 6.4.1.4). Catalysed by 3-methylcrotonyl-CoA carboxylase alpha subunit: DESUT3_19860; 3-methylcrotonyl-CoA carboxylase beta subunit: DESUT3_19880.
(7) 3-Methylglutaconyl-CoA <=> (S)-3-Hydroxy-3-methylglutaryl-CoA. (S)-3-Hydroxy-3-methylglutaryl-CoA <=> 3-Methylglutaconyl-CoA + H2O (R02085, EC 4.2.1.18). Catalysed by methylglutaconyl-CoA hydratase: DESUT3_19870.
(8) (S)-3-Hydroxy-3-methylglutaryl-CoA <=> Acetoacetate. (S)-3-Hydroxy-3-methylglutaryl-CoA <=> Acetyl-CoA + Acetoacetate (R01360, EC 4.1.3.4). Catalysed by hydroxymethylglutaryl-CoA lyase: liuE (DESUT3_19850).

## C5 isoprenoid biosynthesis, non-mevalonate pathway (module M00096, partly present)
(1) D-Glyceraldehyde 3-phosphate + Pyruvate <=> 1-Deoxy-D-xylulose 5-phosphate. Pyruvate + D-Glyceraldehyde 3-phosphate <=> 1-Deoxy-D-xylulose 5-phosphate + CO2 (R05636, EC 2.2.1.7). Catalysed by 1-deoxy-D-xylulose-5-phosphate synthase: dxs1 (DESUT3_28200).
(2) 1-Deoxy-D-xylulose 5-phosphate <=> 2-C-Methyl-D-erythritol 4-phosphate. 2-C-Methyl-D-erythritol 4-phosphate + NADP+ <=> 1-Deoxy-D-xylulose 5-phosphate + NADPH + H+ (R05688, EC 1.1.1.267). Catalysed by 1-deoxy-D-xylulose-5-phosphate reductoisomerase: dxr (DESUT3_25300).
(3) 2-C-Methyl-D-erythritol 4-phosphate <=> 4-(Cytidine 5'-diphospho)-2-C-methyl-D-erythritol. 2-C-Methyl-D-erythritol 4-phosphate + CTP <=> 4-(Cytidine 5'-diphospho)-2-C-methyl-D-erythritol + Diphosphate (R05633, EC 2.7.7.60). Catalysed by 2-C-methyl-D-erythritol 4-phosphate cytidylyltransferase: ispD (DESUT3_40380).
(4) 4-(Cytidine 5'-diphospho)-2-C-methyl-D-erythritol <=> 2-Phospho-4-(cytidine 5'-diphospho)-2-C-methyl-D-erythritol. 4-(Cytidine 5'-diphospho)-2-C-methyl-D-erythritol + ATP <=> 2-Phospho-4-(cytidine 5'-diphospho)-2-C-methyl-D-erythritol + ADP (R05634, EC 2.7.1.148). Catalysed by 4-diphosphocytidyl-2-C-methyl-D-erythritol kinase: ispE (DESUT3_29930).
(5) 2-Phospho-4-(cytidine 5'-diphospho)-2-C-methyl-D-erythritol <=> 2-C-Methyl-D-erythritol 2,4-cyclodiphosphate. 2-Phospho-4-(cytidine 5'-diphospho)-2-C-methyl-D-erythritol <=> 2-C-Methyl-D-erythritol 2,4-cyclodiphosphate + CMP (R05637, EC 4.6.1.12). Catalysed by 2-C-methyl-D-erythritol 2,4-cyclodiphosphate synthase: ispF (DESUT3_40370).
(6) 2-C-Methyl-D-erythritol 2,4-cyclodiphosphate <=> 1-Hydroxy-2-methyl-2-butenyl 4-diphosphate. 2-C-Methyl-D-erythritol 2,4-cyclodiphosphate + 2 Reduced ferredoxin <=> 1-Hydroxy-2-methyl-2-butenyl 4-diphosphate + H2O + 2 Oxidized ferredoxin (R08689, EC 1.17.7.1). Catalysed by (E)-4-hydroxy-3-methylbut-2-enyl-diphosphate synthase: ispG (DESUT3_10850). Alternatively: 1-Hydroxy-2-methyl-2-butenyl 4-diphosphate + H2O + Oxidized flavodoxin <=> 2-C-Methyl-D-erythritol 2,4-cyclodiphosphate + Reduced flavodoxin (R10859, EC 1.17.7.3). Catalysed by (E)-4-hydroxy-3-methylbut-2-enyl-diphosphate synthase: ispG.
(7) 1-Hydroxy-2-methyl-2-butenyl 4-diphosphate <=> Isopentenyl diphosphate. 1-Hydroxy-2-methyl-2-butenyl 4-diphosphate + 2 Reduced ferredoxin + 2 H+ <=> Isopentenyl diphosphate + 2 Oxidized ferredoxin + H2O (R05884, EC 1.17.7.4). Catalysed by 4-hydroxy-3-methylbut-2-en-1-yl diphosphate reductase: ispH (DESUT3_24900).
(8) Isopentenyl diphosphate <=> Dimethylallyl diphosphate. Reaction R01123. No gene is listed for this step.

## Heme biosynthesis, bacteria, glutamyl-tRNA => coproporphyrin III => heme (module M00926, partly present)
(1) L-Glutamyl-tRNA(Glu) <=> (S)-4-Amino-5-oxopentanoate. Reaction R04109 (hemA), as in step 2 of module M00121.
(2) (S)-4-Amino-5-oxopentanoate <=> 5-Aminolevulinate. Reaction R02272 (hemL), as in step 3 of module M00121.
(3) 5-Aminolevulinate <=> Porphobilinogen. Reaction R00036 (hemB), as in step 4 of module M00121.
(4) Porphobilinogen <=> Hydroxymethylbilane. Reaction R00084 (hemC), as in step 5 of module M00121.
(5) Hydroxymethylbilane <=> Uroporphyrinogen III. Reaction R03165 (hemD, DESUT3_19590), as in step 6 of module M00121.
(6) Uroporphyrinogen III <=> Coproporphyrinogen III. Reaction R03197 (hemE), as in step 7 of module M00121.
(7) Coproporphyrinogen III <=> Coproporphyrin III. Coproporphyrinogen III + 3 Oxygen <=> Coproporphyrin III + 3 Hydrogen peroxide (R04178, EC 1.3.3.15). Catalysed by protoporphyrinogen/coproporphyrinogen III oxidase: hemY.
(8) Coproporphyrin III <=> Fe-coproporphyrin III. Fe-coproporphyrin III + 2 H+ <=> Coproporphyrin III + Fe2+ (R11329, EC 4.99.1.9). Catalysed by protoporphyrin/coproporphyrin ferrochelatase: hemH.
(9) Fe-coproporphyrin III <=> Heme. Reaction R11522. No gene is listed for this step.

## Thiamine biosynthesis, prokaryotes, AIR (+ DXP/tyrosine) => TMP/TPP (module M00127, partly present)
(1) Sulfur-carrier protein <=> Adenylyl-[sulfur-carrier protein]. Sulfur-carrier protein + ATP <=> Adenylyl-[sulfur-carrier protein] + Diphosphate (R07459, EC 2.7.7.73). Catalysed by sulfur carrier protein ThiS adenylyltransferase: DESUT3_30170.
(2) Adenylyl-[sulfur-carrier protein] <=> Thiocarboxy-[sulfur-carrier protein]. Reaction R07461. No gene is listed for this step.
(3) New starting compound: L-Tyrosine <=> Iminoglycine. L-Tyrosine + S-Adenosyl-L-methionine + Reduced acceptor <=> Iminoglycine + 4-Cresol + 5'-Deoxyadenosine + L-Methionine + Acceptor (R10246, EC 4.1.99.19). Catalysed by 2-iminoacetate synthase: DESUT3_30200.
(4) 1-Deoxy-D-xylulose 5-phosphate + Iminoglycine + Thiocarboxy-[sulfur-carrier protein] <=> 2-[(2R,5Z)-2-Carboxy-4-methylthiazol-5(2H)-ylidene]ethyl phosphate. 1-Deoxy-D-xylulose 5-phosphate + Iminoglycine + Thiocarboxy-[sulfur-carrier protein] <=> 2-[(2R,5Z)-2-Carboxy-4-methylthiazol-5(2H)-ylidene]ethyl phosphate + Sulfur-carrier protein + 2 H2O (R10247, EC 2.8.1.10). Catalysed by thiazole synthase: thiG (DESUT3_30190).
(5) 2-[(2R,5Z)-2-Carboxy-4-methylthiazol-5(2H)-ylidene]ethyl phosphate <=> 2-(2-Carboxy-4-methylthiazol-5-yl)ethyl phosphate. Reaction R09977. No gene is listed for this step.
(6) New starting compound: Aminoimidazole ribotide <=> 4-Amino-2-methyl-5-(phosphooxymethyl)pyrimidine. Aminoimidazole ribotide + S-Adenosyl-L-methionine <=> 4-Amino-2-methyl-5-(phosphooxymethyl)pyrimidine + 5'-Deoxyadenosine + L-Methionine + Formate + CO (R03472, EC 4.1.99.17). Catalysed by phosphomethylpyrimidine synthase: thiC-1 (DESUT3_09890).
(7) 4-Amino-2-methyl-5-(phosphooxymethyl)pyrimidine <=> 4-Amino-5-hydroxymethyl-2-methylpyrimidine diphosphate. ATP + 4-Amino-2-methyl-5-(phosphooxymethyl)pyrimidine <=> ADP + 4-Amino-5-hydroxymethyl-2-methylpyrimidine diphosphate (R04509, EC 2.7.4.7). Catalysed by hydroxymethylpyrimidine kinase / phosphomethylpyrimidine kinase / thiamine-phosphate diphosphorylase: thiDE (DESUT3_09900).
(8) 4-Amino-5-hydroxymethyl-2-methylpyrimidine diphosphate + 2-(2-Carboxy-4-methylthiazol-5-yl)ethyl phosphate <=> Thiamin monophosphate. 4-Amino-5-hydroxymethyl-2-methylpyrimidine diphosphate + 2-(2-Carboxy-4-methylthiazol-5-yl)ethyl phosphate <=> Thiamin monophosphate + Diphosphate + CO2 (R10712, EC 2.5.1.3). Catalysed by thiamine-phosphate pyrophosphorylase: thiE (DESUT3_30210); hydroxymethylpyrimidine kinase / phosphomethylpyrimidine kinase / thiamine-phosphate diphosphorylase: thiDE.
(9) Thiamin monophosphate <=> Thiamin diphosphate. ATP + Thiamin monophosphate <=> ADP + Thiamin diphosphate (R00617, EC 2.7.4.16). Catalysed by thiamine-monophosphate kinase: thiL (DESUT3_39360).

## De novo pyrimidine biosynthesis, glutamine (+ PRPP) => UMP (module M00051, partly present)
(1) L-Glutamine <=> Carbamoyl phosphate. 2 ATP + L-Glutamine + HCO3- + H2O <=> 2 ADP + Orthophosphate + L-Glutamate + Carbamoyl phosphate (R00575, EC 6.3.5.5). Catalysed by carbamoyl-phosphate synthase large subunit: carB (DESUT3_20660), DESUT3_28800; carbamoyl-phosphate synthase small subunit: carA (DESUT3_20650).
(2) Carbamoyl phosphate <=> N-Carbamoyl-L-aspartate. Carbamoyl phosphate + L-Aspartate <=> Orthophosphate + N-Carbamoyl-L-aspartate (R01397, EC 2.1.3.2). Catalysed by aspartate carbamoyltransferase catalytic subunit: pyrB (DESUT3_20630).
(3) N-Carbamoyl-L-aspartate <=> (S)-Dihydroorotate. (S)-Dihydroorotate + H2O <=> N-Carbamoyl-L-aspartate (R01993, EC 3.5.2.3). Catalysed by dihydroorotase: pyrC (DESUT3_20640).
(4) (S)-Dihydroorotate <=> Orotate. (S)-Dihydroorotate + Fumarate <=> Orotate + Succinate (R01867, EC 1.3.98.1). Catalysed by dihydroorotate dehydrogenase (fumarate): DESUT3_21070. Alternatively: (S)-Dihydroorotate + NAD+ <=> Orotate + H+ + NADH (R01869, EC 1.3.1.14). Catalysed by dihydroorotate dehydrogenase electron transfer subunit: pyrK (DESUT3_22340); dihydroorotate dehydrogenase (NAD+) catalytic subunit: pyrD (DESUT3_22330).
(5) Orotate + 5-Phospho-alpha-D-ribose 1-diphosphate <=> Orotidine 5'-phosphate. Orotidine 5'-phosphate + Diphosphate <=> Orotate + 5-Phospho-alpha-D-ribose 1-diphosphate (R01870, EC 2.4.2.10). Catalysed by orotate phosphoribosyltransferase: pyrE (DESUT3_19360).
(6) Orotidine 5'-phosphate <=> UMP. Orotidine 5'-phosphate <=> UMP + CO2 (R00965, EC 4.1.1.23). Catalysed by orotidine-5'-phosphate decarboxylase: pyrF (DESUT3_10930).

## Formaldehyde assimilation, serine pathway (module M00346, partly present)
(1) Glycine <=> L-Serine. Reaction R00945 (glyA), as in step 1 of module M00140.
(2) L-Serine <=> Hydroxypyruvate. Reaction R00588. No gene is listed for this step.
(3) Hydroxypyruvate <=> D-Glycerate. D-Glycerate + NAD+ <=> Hydroxypyruvate + NADH + H+ (R01388, EC 1.1.1.29). Catalysed by glycerate dehydrogenase: DESUT3_30330.
(4) D-Glycerate <=> 2-Phospho-D-glycerate. D-Glycerate + ATP <=> 2-Phospho-D-glycerate + ADP (R08572, EC 2.7.1.165). Catalysed by glycerate 2-kinase: DESUT3_19720.
(5) 2-Phospho-D-glycerate <=> Phosphoenolpyruvate. Reaction R00658 (eno), as in step 9 of module M00001.
(6) Phosphoenolpyruvate <=> Oxaloacetate. Reaction R00345 (ppc), as in step 3 of module M00173.
(7) Oxaloacetate <=> (S)-Malate. Reaction R00342 (mdh), as in step 10 of module M00009.
(8) (S)-Malate <=> L-Malyl-CoA. Reaction R01256. No gene is listed for this step.
(9) L-Malyl-CoA <=> Glyoxylate. Reaction R00473. No gene is listed for this step.
(10) Glyoxylate <=> Glycine. Reaction R00588. No gene is listed for this step.

## Reductive acetyl-CoA pathway (Wood-Ljungdahl pathway) (module M00377, partly present)
(1) CO2 <=> CO. CO + H2O + 2 Oxidized ferredoxin <=> CO2 + 2 Reduced ferredoxin + 2 H+ (R07157, EC 1.2.7.4). Catalysed by anaerobic carbon-monoxide dehydrogenase iron sulfur subunit: DESUT3_02290; anaerobic carbon-monoxide dehydrogenase catalytic subunit: DESUT3_02300.
(2) From the substrate of step 1: CO2 <=> Formate. Formate + NADP+ <=> CO2 + NADPH + H+ (R00134, EC 1.17.1.10). Catalysed by formate dehydrogenase (NADP+) alpha subunit: sfrA (DESUT3_04350); formate dehydrogenase (NADP+) beta subunit: sfrB (DESUT3_04340).
(3) Formate + Tetrahydrofolate <=> 10-Formyltetrahydrofolate. Reaction R00943 (DESUT3_00610), as in step 4 of module M00140.
(4) 10-Formyltetrahydrofolate <=> 5,10-Methenyltetrahydrofolate. Reaction R01655 (folD2), as in step 3 of module M00140.
(5) 5,10-Methenyltetrahydrofolate <=> 5,10-Methylenetetrahydrofolate. Reaction R01220 (folD2), as in step 2 of module M00140.
(6) 5,10-Methylenetetrahydrofolate <=> 5-Methyltetrahydrofolate. 5-Methyltetrahydrofolate + NAD+ <=> 5,10-Methylenetetrahydrofolate + NADH + H+ (R07168, EC 1.5.1.54). Catalysed by methylenetetrahydrofolate reductase (NADH): metF-1 (DESUT3_11980); methionine synthase / methylenetetrahydrofolate reductase (NADH): metF-2.
(7) CO + 5-Methyltetrahydrofolate => Tetrahydrofolate + Acetyl-CoA. Reaction R02289 then R08433 or R10243. No gene is listed for this step.

## Pyrimidine deoxyribonucleotide biosynthesis, UDP => dTTP (module M00938, partly present)
(1) UDP <=> dUDP. Reaction R02018 (nrdJ_1, nrdJ_2), as in step 7 of module M00053.
(2) dUDP <=> dUTP. Reaction R02331 (ndk), as in step 8 of module M00053.
(3) dUTP <=> dUMP. dUTP + H2O <=> dUMP + Diphosphate (R02100, EC 3.6.1.23). Catalysed by dUTP diphosphatase: dut (DESUT3_19040).
(4) dUMP <=> dTMP. 5,10-Methylenetetrahydrofolate + dUMP + NADPH + H+ <=> Tetrahydrofolate + dTMP + NADP+ (R06613, EC 2.1.1.148). Catalysed by thymidylate synthase (FAD): thyX (DESUT3_35770).
(5) dTMP <=> dTDP. ATP + dTMP <=> ADP + dTDP (R02094, EC 2.7.4.9). Catalysed by dTMP kinase: tmk (DESUT3_22020).
(6) dTDP <=> dTTP. ATP + dTDP <=> ADP + dTTP (R02093, EC 2.7.4.6). Catalysed by nucleoside-diphosphate kinase: ndk.

## Cobalamin biosynthesis, aerobic, uroporphyrinogen III => precorrin 2 => cobyrinate a,c-diamide (module M00925, partly present)
(1) Uroporphyrinogen III <=> Precorrin 2. Reaction R03194 (hemD, DESUT3_19590), as in step 1 of module M00924.
(2) Precorrin 2 <=> Precorrin 3A. S-Adenosyl-L-methionine + Precorrin 2 <=> S-Adenosyl-L-homocysteine + Precorrin 3A + H+ (R03948, EC 2.1.1.130). Catalysed by precorrin-2/cobalt-factor-2 C20-methyltransferase: cbiL.
(3) Precorrin 3A <=> Precorrin 3B. Reaction R05217. No gene is listed for this step.
(4) Precorrin 3B <=> Precorrin 4. Reaction R05180. No gene is listed for this step.
(5) Precorrin 4 <=> Precorrin 5. S-Adenosyl-L-methionine + Precorrin 4 <=> S-Adenosyl-L-homocysteine + Precorrin 5 (R05181, EC 2.1.1.133). Catalysed by precorrin-4/cobalt-precorrin-4 C11-methyltransferase: cbiF, cobM.
(6) Precorrin 5 <=> Precorrin 6X. Reaction R05219. No gene is listed for this step.
(7) Precorrin 6X <=> Precorrin 6Y. Reaction R05150. No gene is listed for this step.
(8) Precorrin 6Y <=> Precorrin 8X. 2 S-Adenosyl-L-methionine + Precorrin 6Y <=> 2 S-Adenosyl-L-homocysteine + Precorrin 8X + CO2 (R05149, EC 2.1.1.132). Catalysed by precorrin-6B C5,15-methyltransferase / cobalt-precorrin-6B C5,C15-methyltransferase: cbiET.
(9) Precorrin 8X <=> Hydrogenobyrinate (R05177, EC 5.4.99.61). Catalysed by precorrin-8X/cobalt-precorrin-8 methylmutase: cbiC.
(10) Hydrogenobyrinate <=> Hydrogenobyrinate a,c diamide. Hydrogenobyrinate + 2 L-Glutamine + 2 ATP + 2 H2O <=> Hydrogenobyrinate a,c diamide + 2 Orthophosphate + 2 L-Glutamate + 2 ADP (R05224, EC 6.3.5.9). Catalysed by cobyrinic acid a,c-diamide synthase: cbiA.
(11) Hydrogenobyrinate a,c diamide <=> Cob(II)yrinate a,c diamide. Reaction R05227. No gene is listed for this step.

## ADP-LDmanHep biosynthesis, sedoheptulose-7P => ADP-LDmanHep (module M00064, partly present)
(1) Sedoheptulose 7-phosphate <=> D-glycero-beta-D-manno-Heptose 7-phosphate (R05645, EC 5.3.1.28). Catalysed by D-sedoheptulose 7-phosphate isomerase: gmhA_1 (DESUT3_05700), gmhA_2 (DESUT3_22600).
(2) D-glycero-beta-D-manno-Heptose 7-phosphate <=> D-glycero-beta-D-manno-Heptose 1,7-bisphosphate. ATP + D-glycero-beta-D-manno-Heptose 7-phosphate <=> ADP + D-glycero-beta-D-manno-Heptose 1,7-bisphosphate (R05646, EC 2.7.1.167). Catalysed by D-beta-D-heptose 7-phosphate kinase / D-beta-D-heptose 1-phosphate adenosyltransferase: hldE (DESUT3_22520).
(3) D-glycero-beta-D-manno-Heptose 1,7-bisphosphate <=> D-glycero-beta-D-manno-Heptose 1-phosphate. D-glycero-beta-D-manno-Heptose 1,7-bisphosphate + H2O <=> D-glycero-beta-D-manno-Heptose 1-phosphate + Orthophosphate (R05647, EC 3.1.3.82). Catalysed by D-glycero-D-manno-heptose 1,7-bisphosphate phosphatase: gmhB (DESUT3_22500).
(4) D-glycero-beta-D-manno-Heptose 1-phosphate <=> ADP-D-glycero-beta-D-manno-heptose. ATP + D-glycero-beta-D-manno-Heptose 1-phosphate <=> Diphosphate + ADP-D-glycero-beta-D-manno-heptose (R05644, EC 2.7.7.70). Catalysed by D-beta-D-heptose 7-phosphate kinase / D-beta-D-heptose 1-phosphate adenosyltransferase: hldE.
(5) ADP-D-glycero-beta-D-manno-heptose <=> ADP-L-glycero-beta-D-manno-heptose. Reaction R05176. No gene is listed for this step.

## Pyridoxal phosphate biosynthesis, erythrose-4P => pyridoxal-P (module M00124, partly present)
(1) D-Erythrose 4-phosphate <=> 4-Phospho-D-erythronate. D-Erythrose 4-phosphate + NAD+ + H2O <=> 4-Phospho-D-erythronate + NADH + H+ (R01825, EC 1.2.1.72). Catalysed by D-erythrose 4-phosphate dehydrogenase: epd (DESUT3_40820).
(2) 4-Phospho-D-erythronate <=> 2-Oxo-3-hydroxy-4-phosphobutanoate. Reaction R04210. No gene is listed for this step.
(3) 2-Oxo-3-hydroxy-4-phosphobutanoate <=> O-Phospho-4-hydroxy-L-threonine. Reaction R05085. No gene is listed for this step.
(4) O-Phospho-4-hydroxy-L-threonine <=> 2-Amino-3-oxo-4-phosphonooxybutyrate. O-Phospho-4-hydroxy-L-threonine + NAD+ <=> 2-Amino-3-oxo-4-phosphonooxybutyrate + NADH + H+ (R05681, EC 1.1.1.262). Catalysed by 4-hydroxythreonine-4-phosphate dehydrogenase: pdxA (DESUT3_00660).
(5) 2-Amino-3-oxo-4-phosphonooxybutyrate <=> 3-Amino-2-oxopropyl phosphate. 2-Amino-3-oxo-4-phosphonooxybutyrate <=> 3-Amino-2-oxopropyl phosphate + CO2 (R07406, EC 1.1.1.262). Catalysed by 4-hydroxythreonine-4-phosphate dehydrogenase: pdxA.
(6) 3-Amino-2-oxopropyl phosphate <=> Pyridoxine phosphate. 3-Amino-2-oxopropyl phosphate + 1-Deoxy-D-xylulose 5-phosphate <=> Pyridoxine phosphate + Orthophosphate + 2 H2O (R05838, EC 2.6.99.2). Catalysed by pyridoxine 5-phosphate synthase: pdxJ (DESUT3_11650).
(7) Pyridoxine phosphate <=> Pyridoxal phosphate. Reaction R00278. No gene is listed for this step.

## Biotin biosynthesis, BioW pathway, pimelate => pimeloyl-CoA => biotin (module M00577, partly present)
(1) Pimelate <=> Pimeloyl-CoA. ATP + Pimelate + CoA <=> AMP + Diphosphate + Pimeloyl-CoA (R03209, EC 6.2.1.14). Catalysed by 6-carboxyhexanoate--CoA ligase: bioW (DESUT3_28120).
(2) Pimeloyl-CoA <=> 8-Amino-7-oxononanoate. Reaction R03210. No gene is listed for this step.
(3) 8-Amino-7-oxononanoate <=> 7,8-Diaminononanoate. S-Adenosyl-L-methionine + 8-Amino-7-oxononanoate <=> S-Adenosyl-4-methylthio-2-oxobutanoate + 7,8-Diaminononanoate (R03231, EC 2.6.1.62). Catalysed by adenosylmethionine---8-amino-7-oxononanoate aminotransferase: bioA (DESUT3_20950).
(4) 7,8-Diaminononanoate <=> Dethiobiotin. ATP + 7,8-Diaminononanoate + CO2 <=> ADP + Orthophosphate + Dethiobiotin (R03182, EC 6.3.3.3). Catalysed by dethiobiotin synthetase: bioD (DESUT3_20940).
(5) Dethiobiotin <=> Biotin. Dethiobiotin + Sulfur donor + 2 S-Adenosyl-L-methionine + 2 e- + 2 H+ <=> Biotin + 2 L-Methionine + 2 5'-Deoxyadenosine (R01078, EC 2.8.1.6). Catalysed by biotin synthase: bioB (DESUT3_20930).

## Adenine ribonucleotide degradation, AMP => Urate (module M00958, partly present)
(1) AMP <=> IMP. Reaction R00181. No gene is listed for this step.
(2) IMP <=> Inosine. IMP + H2O <=> Inosine + Orthophosphate (R01126, EC 3.1.3.5). Catalysed by 5'-nucleotidase: DESUT3_15510; 5'/3'-nucleotidase: surE (DESUT3_21690).
(3) From the substrate of step 1: AMP <=> Adenosine. AMP + H2O <=> Adenosine + Orthophosphate (R00183, EC 3.1.3.5). Catalysed by 5'-nucleotidase: DESUT3_15510; 5'/3'-nucleotidase: surE.
(4) Adenosine <=> Inosine. Adenosine + H2O <=> Inosine + Ammonia (R01560, EC 3.5.4.4). Catalysed by purine-nucleoside/S-methyl-5'-thioadenosine phosphorylase / adenosine deaminase: DESUT3_35020.
(5) Inosine <=> Hypoxanthine. Inosine + Orthophosphate <=> Hypoxanthine + alpha-D-Ribose 1-phosphate (R01863, EC 2.4.2.1). Catalysed by purine-nucleoside phosphorylase: deoD (DESUT3_26210); purine-nucleoside/S-methyl-5'-thioadenosine phosphorylase / adenosine deaminase: DESUT3_35020; purine/pyrimidine-nucleoside phosphorylase: DESUT3_32970.
(6) Hypoxanthine <=> Xanthine. Reaction R01768 or R01769. No gene is listed for this step.
(7) Xanthine <=> Urate. Reaction R02103 or R02107. No gene is listed for this step.

## Phenylalanine biosynthesis, chorismate => phenylpyruvate => phenylalanine (module M00024, partly present)
(1) Chorismate <=> Prephenate (R01715, EC 5.4.99.5). Catalysed by chorismate mutase: DESUT3_19380; chorismate mutase / prephenate dehydratase: pheA (DESUT3_24940).
(2) Prephenate <=> Phenylpyruvate. Prephenate <=> Phenylpyruvate + H2O + CO2 (R01373, EC 4.2.1.51). Catalysed by chorismate mutase / prephenate dehydratase: pheA.
(3) Phenylpyruvate <=> L-Phenylalanine. L-Phenylalanine + 2-Oxoglutarate <=> Phenylpyruvate + L-Glutamate (R00694, EC 2.6.1.1, 2.6.1.9). Catalysed by histidinol-phosphate aminotransferase: hisC; aspartate aminotransferase: DESUT3_24950.

## Tyrosine biosynthesis, chorismate => HPP => tyrosine (module M00025, partly present)
(1) Chorismate <=> Prephenate. Reaction R01715 (DESUT3_19380, pheA), as in step 1 of module M00024.
(2) Prephenate <=> 3-(4-Hydroxyphenyl)pyruvate. Prephenate + NAD+ <=> 3-(4-Hydroxyphenyl)pyruvate + CO2 + NADH + H+ (R01728, EC 1.3.1.12). Catalysed by prephenate dehydrogenase: tyrA (DESUT3_24930).
(3) 3-(4-Hydroxyphenyl)pyruvate <=> L-Tyrosine. L-Tyrosine + 2-Oxoglutarate <=> 3-(4-Hydroxyphenyl)pyruvate + L-Glutamate (R00734, EC 2.6.1.1, 2.6.1.9). Catalysed by histidinol-phosphate aminotransferase: hisC; aspartate aminotransferase: DESUT3_24950.

## C10-C20 isoprenoid biosynthesis, bacteria (module M00364, partly present)
(1) Dimethylallyl diphosphate + Isopentenyl diphosphate <=> Geranyl diphosphate. Dimethylallyl diphosphate + Isopentenyl diphosphate <=> Diphosphate + Geranyl diphosphate (R01658, EC 2.5.1.1). Catalysed by geranylgeranyl diphosphate synthase, type II: DESUT3_28210.
(2) Geranyl diphosphate + Isopentenyl diphosphate <=> trans,trans-Farnesyl diphosphate. Geranyl diphosphate + Isopentenyl diphosphate <=> Diphosphate + trans,trans-Farnesyl diphosphate (R02003, EC 2.5.1.10). Catalysed by geranylgeranyl diphosphate synthase, type II: DESUT3_28210.
(3) trans,trans-Farnesyl diphosphate + Isopentenyl diphosphate <=> Geranylgeranyl diphosphate. trans,trans-Farnesyl diphosphate + Isopentenyl diphosphate <=> Diphosphate + Geranylgeranyl diphosphate (R02061, EC 2.5.1.29). Catalysed by geranylgeranyl diphosphate synthase, type II: DESUT3_28210.

## Methionine degradation (module M00035, partly present)
(1) L-Methionine <=> S-Adenosyl-L-methionine. Orthophosphate + Diphosphate + S-Adenosyl-L-methionine <=> ATP + L-Methionine + H2O (R00177, EC 2.5.1.6). Catalysed by S-adenosylmethionine synthetase: metK (DESUT3_25460).
(2) S-Adenosyl-L-methionine <=> S-Adenosyl-L-homocysteine. S-Adenosyl-L-methionine + DNA cytosine <=> S-Adenosyl-L-homocysteine + 5-Methylcytosine in DNA (R04858, EC 2.1.1.37). Catalysed by DNA (cytosine-5)-methyltransferase 1: DESUT3_01450, ydiP (DESUT3_01460).
(3) S-Adenosyl-L-homocysteine <=> L-Homocysteine. S-Adenosyl-L-homocysteine + H2O <=> Adenosine + L-Homocysteine (R00192, EC 3.13.2.1). Catalysed by adenosylhomocysteinase: ahcY (DESUT3_25410).
(4) L-Serine + L-Homocysteine <=> L-Cystathionine. Reaction R01290. No gene is listed for this step.

## Polyamine biosynthesis, arginine => agmatine => putrescine => spermidine (module M00133, partly present)
(1) L-Arginine <=> Agmatine. L-Arginine <=> Agmatine + CO2 (R00566, EC 4.1.1.19). Catalysed by arginine decarboxylase: speA (DESUT3_34610).
(2) Agmatine <=> Putrescine. Reaction R01157. No gene is listed for this step.
(3) New starting compound: S-Adenosyl-L-methionine <=> S-Adenosylmethioninamine. S-Adenosyl-L-methionine + H+ <=> S-Adenosylmethioninamine + CO2 (R00178, EC 4.1.1.50). Catalysed by S-adenosylmethionine decarboxylase: speD (DESUT3_09860), speH (DESUT3_34590).
(4) S-Adenosylmethioninamine + Putrescine <=> Spermidine. S-Adenosylmethioninamine + Putrescine <=> 5'-Methylthioadenosine + Spermidine (R01920, EC 2.5.1.16). Catalysed by spermidine synthase: speE (DESUT3_34600).

## Assimilatory sulfate reduction, sulfate => H2S (module M00176, partly present)
(1) Sulfate <=> Adenylyl sulfate. ATP + Sulfate <=> Diphosphate + Adenylyl sulfate (R00529, EC 2.7.7.4). Catalysed by bifunctional enzyme CysN/CysC: DESUT3_25670; sulfate adenylyltransferase subunit 2: cysD (DESUT3_25680).
(2) Adenylyl sulfate <=> 3'-Phosphoadenylyl sulfate. ATP + Adenylyl sulfate <=> ADP + 3'-Phosphoadenylyl sulfate (R00509, EC 2.7.1.25). Catalysed by bifunctional enzyme CysN/CysC: DESUT3_25670.
(3) 3'-Phosphoadenylyl sulfate <=> Sulfite. Thioredoxin + 3'-Phosphoadenylyl sulfate <=> Thioredoxin disulfide + Sulfite + Adenosine 3',5'-bisphosphate (R02021, EC 1.8.4.8). Catalysed by phosphoadenosine phosphosulfate reductase: apr (DESUT3_25690).
(4) Sulfite <=> Hydrogen sulfide. Reaction R00858 or R00859. No gene is listed for this step.

## Isoleucine biosynthesis, pyruvate => 2-oxobutanoate (module M00535, partly present)
(1) Pyruvate <=> (R)-2-Methylmalate. Reaction R07399. No gene is listed for this step.
(2) (R)-2-Methylmalate <=> 2-Methylmaleate. (R)-2-Methylmalate <=> 2-Methylmaleate + H2O (R03896, EC 4.2.1.35). Catalysed by 3-isopropylmalate/(R)-2-methylmalate dehydratase large subunit: leuC; 3-isopropylmalate/(R)-2-methylmalate dehydratase small subunit: leuD.
(3) 2-Methylmaleate <=> D-erythro-3-Methylmalate. 2-Methylmaleate + H2O <=> D-erythro-3-Methylmalate (R03898, EC 4.2.1.35). Catalysed by 3-isopropylmalate/(R)-2-methylmalate dehydratase large subunit: leuC; 3-isopropylmalate/(R)-2-methylmalate dehydratase small subunit: leuD.
(4) D-erythro-3-Methylmalate <=> 2-Oxobutanoate. 2-Oxobutanoate + CO2 + NADH + H+ <=> D-erythro-3-Methylmalate + NAD+ (R00994, EC 1.1.1.85). Catalysed by 3-isopropylmalate dehydrogenase: leuB.

## Thiamine salvage pathway, HMP/HET => TMP (module M00899, partly present)
(1) 5-(2-Hydroxyethyl)-4-methylthiazole <=> 4-Methyl-5-(2-phosphooxyethyl)thiazole. Reaction R04448. No gene is listed for this step.
(2) New starting compound: 4-Amino-5-hydroxymethyl-2-methylpyrimidine <=> 4-Amino-2-methyl-5-(phosphooxymethyl)pyrimidine. ATP + 4-Amino-5-hydroxymethyl-2-methylpyrimidine <=> ADP + 4-Amino-2-methyl-5-(phosphooxymethyl)pyrimidine (R03471, EC 2.7.1.49). Catalysed by hydroxymethylpyrimidine kinase / phosphomethylpyrimidine kinase / thiamine-phosphate diphosphorylase: thiDE.
(3) 4-Amino-2-methyl-5-(phosphooxymethyl)pyrimidine <=> 4-Amino-5-hydroxymethyl-2-methylpyrimidine diphosphate. Reaction R04509 (thiDE), as in step 7 of module M00127.
(4) 4-Amino-5-hydroxymethyl-2-methylpyrimidine diphosphate + 4-Methyl-5-(2-phosphooxyethyl)thiazole <=> Thiamin monophosphate. 4-Amino-5-hydroxymethyl-2-methylpyrimidine diphosphate + 4-Methyl-5-(2-phosphooxyethyl)thiazole <=> Diphosphate + Thiamin monophosphate (R03223, EC 2.5.1.3). Catalysed by thiamine-phosphate pyrophosphorylase: thiE; hydroxymethylpyrimidine kinase / phosphomethylpyrimidine kinase / thiamine-phosphate diphosphorylase: thiDE.

## GDP-L-Col biosynthesis, GDP-Man => GDP-L-Col (module M01017, partly present)
(1) GDP-mannose <=> GDP-4-dehydro-6-deoxy-D-mannose. Reaction R00888 (gmd), as in step 4 of module M01006.
(2) GDP-4-dehydro-6-deoxy-D-mannose <=> GDP-4-dehydro-3,6-dideoxy-alpha-D-mannose. Reaction R11409. No gene is listed for this step.
(3) GDP-4-dehydro-3,6-dideoxy-alpha-D-mannose <=> GDP-beta-L-colitose. GDP-beta-L-colitose + NAD+ <=> GDP-4-dehydro-3,6-dideoxy-alpha-D-mannose + NADH + H+ (R10420, EC 1.1.1.356). Catalysed by GDP-L-colitose synthase: fcl (DESUT3_37760). Alternatively: GDP-beta-L-colitose + NADP+ <=> GDP-4-dehydro-3,6-dideoxy-alpha-D-mannose + NADPH + H+ (R10421, EC 1.1.1.356). Catalysed by GDP-L-colitose synthase: fcl.

## Serine biosynthesis, glycerate-3P => serine (module M00020, partly present)
(1) 3-Phospho-D-glycerate <=> 3-Phosphonooxypyruvate. 3-Phospho-D-glycerate + NAD+ <=> 3-Phosphonooxypyruvate + NADH + H+ (R01513, EC 1.1.1.95). Catalysed by D-3-phosphoglycerate dehydrogenase / 2-oxoglutarate reductase: serA (DESUT3_01310), DESUT3_04610.
(2) 3-Phosphonooxypyruvate <=> O-Phospho-L-serine. Reaction R04173. No gene is listed for this step.
(3) O-Phospho-L-serine <=> L-Serine. O-Phospho-L-serine + H2O <=> L-Serine + Orthophosphate (R00582, EC 3.1.3.3). Catalysed by phosphoserine phosphatase: DESUT3_09580.

## GABA (gamma-Aminobutyrate) shunt (module M00027, partly present)
(1) L-Glutamate <=> 4-Aminobutanoate. L-Glutamate <=> 4-Aminobutanoate + CO2 (R00261, EC 4.1.1.15). Catalysed by glutamate decarboxylase: DESUT3_12960.
(2) 4-Aminobutanoate <=> Succinate semialdehyde. 4-Aminobutanoate + 2-Oxoglutarate <=> Succinate semialdehyde + L-Glutamate (R01648, EC 2.6.1.19). Catalysed by 4-aminobutyrate aminotransferase / (S)-3-amino-2-methylpropionate transaminase / 5-aminovalerate transaminase: gabT (DESUT3_13310).
(3) Succinate semialdehyde <=> Succinate. Reaction R00713 or R00714. No gene is listed for this step.

## Propanoyl-CoA metabolism, propanoyl-CoA => succinyl-CoA (module M00741, partly present)
(1) Propanoyl-CoA <=> (S)-Methylmalonyl-CoA. Reaction R01859. No gene is listed for this step.
(2) (S)-Methylmalonyl-CoA <=> (R)-Methylmalonyl-CoA. (R)-Methylmalonyl-CoA <=> (S)-Methylmalonyl-CoA (R02765, EC 5.1.99.1). Catalysed by methylmalonyl-CoA/ethylmalonyl-CoA epimerase: mceE (DESUT3_01210).
(3) (R)-Methylmalonyl-CoA <=> Succinyl-CoA (R00833, EC 5.4.99.2). Catalysed by methylmalonyl-CoA mutase: mcmA (DESUT3_01230).

## Galactose degradation, Leloir pathway, galactose => alpha-D-glucose-1P (module M00632, partly present)
(1) D-Galactose <=> alpha-D-Galactose. Reaction R10619. No gene is listed for this step.
(2) alpha-D-Galactose <=> alpha-D-Galactose 1-phosphate. Reaction R01092. No gene is listed for this step.
